BF (cumbof/muODE): FOLATE-SYN-GS1
Organism: an organism or community that the file does not name
21 reactions and 10 genes.

1. GTP 7,8-8,9-dihydrolase (rxn00299_c0), EC 3.5.4.16
   H2O + GTP → 2 H+ + Formate + 7,8-Dihydroneopterin 3'-triphosphate  (cytosol)
   Genes: CR626927_1_3664

2. formamidopyrimidine nucleoside triphosphate amidohydrolase (rxn03419_c0), EC 3.5.4.16
   H2O + Formamidopyrimidine nucleoside triphosphate ⇌ H+ + Formate + 2,5-Diaminopyrimidine nucleoside triphosphate  (cytosol)
   Genes: CR626927_1_3664

3. 2,5-Diaminopyrimidine nucleoside triphosphate mutase (rxn03421_c0), EC 3.5.4.16
   2,5-Diaminopyrimidine nucleoside triphosphate ⇌ 2,5-Diamino-6-(5'-triphosphoryl-3',4'-trihydroxy-2'-oxopentyl)- amino-4-oxopyrimidine  (cytosol)
   Genes: CR626927_1_3664

4. 2-Amino-4-hydroxy-6-(erythro-1,2,3-trihydroxypropyl) dihydropteridine triphosphate hydrolase (rxn03174_c0), EC 3.5.4.16
   2,5-Diamino-6-(5'-triphosphoryl-3',4'-trihydroxy-2'-oxopentyl)- amino-4-oxopyrimidine → H2O + 7,8-Dihydroneopterin 3'-triphosphate  (cytosol)
   Genes: CR626927_1_3664

5. 2-Amino-4-hydroxy-6-(erythro-1,2,3-trihydroxypropyl) dihydropteridine triphosphate phosphohydrolase (alkaline optimum) (rxn03167_c0), EC 3.1.3.2, 3.1.3.1
   3 H2O + 7,8-Dihydroneopterin 3'-triphosphate → 2 H+ + 3 Phosphate + Dihydroneopterin  (cytosol)
   Genes: CR626927_1_3208 or CR626927_1_3957 or CR626927_1_4255 or CR626927_1_939

6. 2-amino-4-hydroxy-6-(D-erythro-1,2,3-trihydroxypropyl)-7,8-dihydropteridine glycolaldehyde-lyase (rxn02504_c0), EC 4.1.2.25
   Dihydroneopterin → Glycolaldehyde + 6-hydroxymethyl dihydropterin  (cytosol)

7. 2-amino-4-hydroxy-6-hydroxymethyl-7,8-dihydropteridine:4-aminobenzoate 2-amino-4-hydroxydihydropteridine-6-methenyltransferase (rxn02200_c0), EC 2.5.1.15
   ABEE + 6-hydroxymethyl dihydropterin → H2O + Dihydropteroate  (cytosol)
   Genes: CR626927_1_380

8. 7,8-dihydropteroate:L-glutamate ligase (ADP-forming) (rxn01603_c0), EC 6.3.2.12
   ATP + L-Glutamate + Dihydropteroate → H+ + ADP + Phosphate + Dihydrofolate  (cytosol)
   Genes: CR626927_1_2783

9. 5,6,7,8-Tetrahydrofolate:NAD+ oxidoreductase (rxn00684_c0), EC 1.5.1.3
   NAD + Tetrahydrofolate ⇌ H+ + NADH + Dihydrofolate  (cytosol)
   Genes: CR626927_1_1187 or CR626927_1_1640 or CR626927_1_3464 or CR626927_1_3664

10. 5,6,7,8-Tetrahydrofolate:NADP+ oxidoreductase (rxn00686_c0), EC 1.5.1.3
   NADP + Tetrahydrofolate ⇌ H+ + NADPH + Dihydrofolate  (cytosol)
   Genes: CR626927_1_1187 or CR626927_1_1640 or CR626927_1_3464 or CR626927_1_3664

11. Dihydrofolate:NAD+ oxidoreductase (rxn01601_c0), EC 1.5.1.3
   NAD + Dihydrofolate ⇌ H+ + NADH + Folate  (cytosol)
   Genes: CR626927_1_1187 or CR626927_1_1640 or CR626927_1_3464 or CR626927_1_3664

12. Dihydrofolate:NADP+ oxidoreductase (rxn01602_c0), EC 1.5.1.3
   H+ + NADPH + Folate → NADP + Dihydrofolate  (cytosol)
   Genes: CR626927_1_1187 or CR626927_1_1640 or CR626927_1_3464 or CR626927_1_3664

13. 5,6,7,8-tetrahydrofolate:NADP+ oxidoreductase (rxn12649_c0), EC 1.5.1.3
   2 H+ + 2 NADPH + Folate → 2 NADP + Tetrahydrofolate  (cytosol)
   Genes: CR626927_1_1187 or CR626927_1_1640 or CR626927_1_3464 or CR626927_1_3664

14. 5,6,7,8-Tetrahydrofolate:NAD+ oxidoreductase (rxn14120_c0), EC 1.5.1.3
   2 H+ + 2 NADH + Folate → 2 NAD + Tetrahydrofolate  (cytosol)
   Genes: CR626927_1_1187 or CR626927_1_1640 or CR626927_1_3464 or CR626927_1_3664

15. GTP 8,9-hydrolase (rxn00302_c0), EC 3.5.4.16
   H2O + GTP → H+ + Formamidopyrimidine nucleoside triphosphate  (cytosol)
   Genes: CR626927_1_3664

16. Glycerone phosphate phosphohydrolase (alkaline optimum) (rxn00743_c0), EC 3.1.3.2, 3.1.3.1
   H2O + Glycerone-phosphate → Phosphate + Glycerone  (cytosol)
   Genes: CR626927_1_3208 or CR626927_1_3957 or CR626927_1_4255 or CR626927_1_939

17. 10-Formyltetrahydrofolate:L-glutamate ligase (ADP-forming) (rxn01210_c0), EC 6.3.2.12
   ATP + L-Glutamate + 10-Formyltetrahydrofolate → H+ + ADP + Phosphate + 10-Formyl-THF-L-glutamate  (cytosol)
   Genes: CR626927_1_2783

18. thiamin monophosphate phosphohydrolase (rxn01539_c0), EC 3.1.3.2, 3.1.3.1
   H2O + Thiamine phosphate → Phosphate + Thiamin  (cytosol)
   Genes: CR626927_1_3208 or CR626927_1_3957 or CR626927_1_4255 or CR626927_1_939

19. 4-Nitrophenyl phosphate phosphohydrolase (rxn02166_c0), EC 3.1.3.2, 3.1.3.1
   H2O + 4-Nitrophenyl phosphate → Phosphate + PNP  (cytosol)
   Genes: CR626927_1_3208 or CR626927_1_3957 or CR626927_1_4255 or CR626927_1_939

20. 2-amino-4-hydroxy-6-hydroxymethyl-7,8-dihydropteridine-diphosphate:4-aminobenzoate 2-amino-4-hydroxydihydropteridine-6-methenyltransferase (rxn02201_c0), EC 2.5.1.15
   ABEE + 2-Amino-4-hydroxy-6-hydroxymethyl-7-8-dihydropteridinediphosphate → H+ + PPi + Dihydropteroate  (cytosol)
   Genes: CR626927_1_380

21. alkaline phosphatase (rxn25123_c0), EC 3.1.3.2, 3.1.3.1
   H2O + ethylphosphate → Phosphate + Ethanol  (cytosol)
   Genes: CR626927_1_3208 or CR626927_1_3957 or CR626927_1_4255 or CR626927_1_939